Fructose and mannose metabolism in Propionibacterium acnes TypeIA2 P.acn33
Subsystem of Path2Models BMID000000141936, a genome-scale metabolic model of Propionibacterium acnes TypeIA2 P.acn33. It holds 19 reactions and 35 genes.
The model assigns no subsystems; reactions are grouped by the KEGG pathway of their KEGG reaction, so a group may be only a fragment of its pathway. Arrows are two-way because the pipeline did not curate directions.

reaction | equation | compartment | EC | gene rule | PMID
MNXR2184_i: D-fructose-1,6-bisphosphate D-glyceraldehyde-3-phosphate-lyase (glycerone-phosphate-forming) | D-fructofuranose 1,6-bisphosphate(4-) <-> D-glyceraldehyde 3-phosphate + glycerone phosphate | intracellular | 4.1.2.13 | TIA2EST2_09780 or TIA2EST2_09840 or MetaCyc_GJX4_1954_MONOMER or MetaCyc_GJX4_1966_MONOMER | -
MNXR5115_i: D-glyceraldehyde-3-phosphate aldose-ketose-isomerase | glycerone phosphate <-> D-glyceraldehyde 3-phosphate | intracellular | 5.3.1.1 | TIA2EST2_04035 or MetaCyc_GJX4_798_MONOMER | -
MNXR2185_i: D-Fructose 1-phosphate D-glyceraldehyde-3-phosphate-lyase | D-glyceraldehyde + glycerone phosphate <-> D-fructofuranose 1-phosphate(2-) | intracellular | 4.1.2.13 | TIA2EST2_09780 or TIA2EST2_09840 or MetaCyc_GJX4_1954_MONOMER or MetaCyc_GJX4_1966_MONOMER | -
MNXR59461_i: Protein-N(pai)-phosphohistidine:sugar N(pai)-phosphotransferase | 2 H(+) + Protein histidine + D-fructofuranose 1-phosphate(2-) <-> beta-D-fructofuranose + Protein N(pi)-phospho-L-histidine | intracellular | 2.7.1.69 | TIA2EST2_00715 or TIA2EST2_10860 | -
MNXR35750_i: Protein-N(pai)-phosphohistidine:sugar N(pai)-phosphotransferase | 2 H(+) + Protein histidine + D-sorbitol-6-phosphate <-> D-mannitol + Protein N(pi)-phospho-L-histidine | intracellular | 2.7.1.69 | TIA2EST2_04495 | -
MNXR16296_i: Protein-N(pai)-phosphohistidine:sugar N(pai)-phosphotransferase | 2 H(+) + D-glucitol 6-phosphate + Protein histidine <-> D-glucitol + Protein N(pi)-phospho-L-histidine | intracellular | 2.7.1.69 | TIA2EST2_01705 or TIA2EST2_07350 or TIA2EST2_07355 or TIA2EST2_07360 | -
MNXR20480_i: ATP:D-fructose 1-phosphotransferase | H(+) + ADP + D-fructofuranose 1-phosphate(2-) <-> beta-D-fructofuranose + ATP | intracellular | 2.7.1.3 | TIA2EST2_00715 or TIA2EST2_10860 | -
MNXR2301_i: ATP:D-fructose-1-phosphate 6-phosphotransferase | H(+) + D-fructofuranose 1,6-bisphosphate(4-) + ADP <-> ATP + D-fructofuranose 1-phosphate(2-) | intracellular | 2.7.1.56 | MetaCyc_GJX4_85_MONOMER or MetaCyc_GJX4_140_MONOMER | -
MNXR2194_i: L-Fuculose-1-phosphate lactaldehyde-lyase | (S)-lactaldehyde + glycerone phosphate <-> L-fuculose 1-phosphate(2-) | intracellular | 4.1.2.17 | MetaCyc_GJX4_853_MONOMER | -
MNXR2193_i: ATP:L-fuculose 1-phosphotransferase | H(+) + L-fuculose 1-phosphate(2-) + ADP <-> L-fuculose + ATP | intracellular | 2.7.1.51 | MetaCyc_GJX4_2257_MONOMER | -
MNXR2192_i: L-fucose aldose-ketose-isomerase | L-fuculose <-> L-fucose | intracellular | 5.3.1.25, 5.3.1.3 | TIA2EST2_02990 or TIA2EST2_02995 or MetaCyc_GJX4_594_MONOMER or MetaCyc_GJX4_595_MONOMER | -
MNXR39694_i: ATP:D-fructose-6-phosphate 1-phosphotransferase | H(+) + D-fructofuranose 1,6-bisphosphate(4-) + ADP <-> ATP + beta-D-fructofuranose 6-phosphate(2-) | intracellular | 2.7.1.11 | TIA2EST2_00440 or TIA2EST2_00720 or TIA2EST2_11020 or MetaCyc_GJX4_85_MONOMER or MetaCyc_GJX4_2201_MONOMER | -
MNXR35641_i: D-mannose-6-phosphate aldose-ketose-isomerase | beta-D-fructofuranose 6-phosphate(2-) <-> D-mannopyranose 6-phosphate(2-) | intracellular | 5.3.1.8 | TIA2EST2_00050 or TIA2EST2_02150 or MetaCyc_GJX4_8_MONOMER or MetaCyc_GJX4_423_MONOMER | -
MNXR4351_i: D-mannose 6-phosphate 1,6-phosphomutase | alpha-D-mannose 1-phosphate(2-) <-> D-mannopyranose 6-phosphate(2-) | intracellular | 5.4.2.8 | TIA2EST2_08385 or MetaCyc_GJX4_1747_MONOMER | -
MNXR39690_i: diphosphate:D-fructose-6-phosphate 1-phosphotransferase | H(+) + D-fructofuranose 1,6-bisphosphate(4-) + phosphate <-> diphosphate(3-) + beta-D-fructofuranose 6-phosphate(2-) | intracellular | 2.7.1.90 | TIA2EST2_05325 or TIA2EST2_00440 or TIA2EST2_00720 or TIA2EST2_11020 or MetaCyc_GJX4_2201_MONOMER or MetaCyc_GJX4_1057_MONOMER | -
MNXR39683_i: D-Fructose-1,6-bisphosphate 1-phosphohydrolase | H2O + D-fructofuranose 1,6-bisphosphate(4-) <-> beta-D-fructofuranose 6-phosphate(2-) + phosphate | intracellular | 3.1.3.11 | TIA2EST2_00440 or TIA2EST2_00720 or TIA2EST2_11020 or MetaCyc_GJX4_202_MONOMER | -
MNXR3412_i: GTP:alpha-D-mannose-1-phosphate guanylyltransferase | H(+) + GTP + alpha-D-mannose 1-phosphate(2-) <-> diphosphate(3-) + GDP-alpha-D-mannose | intracellular | 2.7.7.13 | MetaCyc_GJX4_1647_MONOMER | -
MNXR55693_i: GDP:D-mannose-1-phosphate guanylyltransferase | H(+) + GDP-alpha-D-mannose + phosphate <-> H(+) + GDP(2-) + alpha-D-mannose 1-phosphate(2-) | intracellular | 2.7.7.22 | MetaCyc_GJX4_1647_MONOMER | -
MNXR15054_i: R02438 | L-rhamnofuranose <-> L-rhamnopyranose | intracellular | - | - | -

Genes: TIA2EST2_09780, TIA2EST2_09840, MetaCyc_GJX4_1954_MONOMER, MetaCyc_GJX4_1966_MONOMER, TIA2EST2_04035, MetaCyc_GJX4_798_MONOMER, TIA2EST2_00440, TIA2EST2_00720, TIA2EST2_11020, MetaCyc_GJX4_85_MONOMER, MetaCyc_GJX4_2201_MONOMER, TIA2EST2_00715, TIA2EST2_10860, TIA2EST2_04495, TIA2EST2_00050, TIA2EST2_02150, MetaCyc_GJX4_8_MONOMER, MetaCyc_GJX4_423_MONOMER, TIA2EST2_08385, MetaCyc_GJX4_1747_MONOMER, TIA2EST2_01705, TIA2EST2_07350, TIA2EST2_07355, TIA2EST2_07360, TIA2EST2_05325, MetaCyc_GJX4_1057_MONOMER, TIA2EST2_02990, TIA2EST2_02995, MetaCyc_GJX4_594_MONOMER, MetaCyc_GJX4_595_MONOMER, MetaCyc_GJX4_202_MONOMER, MetaCyc_GJX4_1647_MONOMER, MetaCyc_GJX4_2257_MONOMER, MetaCyc_GJX4_853_MONOMER, MetaCyc_GJX4_140_MONOMER